Glycine, serine and threonine metabolism in Gardnerella vaginalis
Subsystem of 2702.525 (emmamglass/bacterialvaginosis_interactions), a genome-scale metabolic model of Gardnerella vaginalis. It holds 12 reactions and 13 genes.
The model file names no subsystems; reactions are grouped by the subsystem or pathway that their identifiers have in BiGG, VMH, KEGG or MetaCyc, so a group may be only a fragment of its pathway.
Identifiers like gvg:HMPREF0421_20042 are KEGG genes, often of other species, which seem to stand in for this genome's matching genes.

- L-Aspartate + ATP <-> 4-Phospho-L-aspartate + ADP in the cytosol. Aspartate Kinase (EC 2.7.2.4), encoded by gvg:HMPREF0421_20042 or blo:BL0493.
- NADPH + H+ + 4-Phospho-L-aspartate <-> NADP + Phosphate + L-Aspartate4-semialdehyde in the cytosol. Aspartate-Semialdehyde Dehydrogenase (EC 1.2.1.11), encoded by kci:CKCE_0405 or gvh:HMPREF9231_1322.
- L-Homoserine + NAD <-> L-Aspartate4-semialdehyde + NADH + H+ in the cytosol. Homoserine Dehydrogenase (EC 1.1.1.3), encoded by gvg:HMPREF0421_20315.
- NADP + L-Homoserine <-> NADPH + H+ + L-Aspartate4-semialdehyde in the cytosol. Homoserine Dehydrogenase (EC 1.1.1.3), encoded by gvg:HMPREF0421_20315.
- L-Glutamate + L-Aspartate4-semialdehyde <-> L-2,4-Diaminobutyrate + 2-Oxoglutarate in the cytosol. L-2,4-diaminobutyrate:2-oxoglutarate 4-aminotransferase (EC 2.6.1.-, 2.6.1.76), encoded by bps:BPSS1635.
- Creatine + H2O -> Urea + Sarcosine in the cytosol. Creatine amidinohydrolase (EC 3.5.3.3), encoded by bph:Bphy_6284.
- Ectoine + H2O <-> (2S)-2-acetamido-4-aminobutanoate in the cytosol. R09800 (EC 3.5.4.44), encoded by rsq:Rsph17025_3177.
- phosphoserine + H2O -> Phosphate + L-Serine in the cytosol. L-O-Phosphoserine phosphohydrolase (EC 3.1.3.3), encoded by gvg:HMPREF0421_20795.
- L-Serine -> NH3 + Pyruvate in the cytosol. L-Serine Ammonia-Lyase (EC 4.2.1.13, 4.3.1.17, 4.3.1.19), encoded by gvg:HMPREF0421_20456.
- 5-10-Methylenetetrahydrofolate + H2O + Glycine <-> L-Serine + Tetrahydrofolate in the cytosol. 5,10-Methylenetetrahydrofolate:glycine hydroxymethyltransferase (EC 2.1.2.1), no gene assigned.
- ATP + L-Homoserine -> O-Phospho-L-homoserine + ADP + H+ in the cytosol. ATP:L-homoserine O-phosphotransferase (EC 2.7.1.39), encoded by gvg:HMPREF0421_20507 or gvh:HMPREF9231_1240.
- H2O + O-Phospho-L-homoserine -> L-Threonine + Phosphate in the cytosol. O-Phospho-L-homoserine phospho-lyase (adding water) (EC 4.2.3.1, 4.2.99.2), encoded by gvh:HMPREF9231_0704.